De Novo Triacylglycerol Biosynthesis TG(a-21:0/15:0/a-15:0) (SMP0106731, PW107772)

Organism: Rattus norvegicus
Category: Metabolic

Description
A triglyceride (TG, triacylglycerol, TAG, or triacylglyceride) is an ester derived from glycerol and three fatty acids. Triglycerides are the main constituents of body fat in humans and other animals, as well as vegetable fat. They are also present in the blood to enable the bidirectional transference of adipose fat and blood glucose from the liver, and are a major component of human skin oils (Wikipedia). De novo biosynthesis of triglycerides is also known as the phosphatidic acid pathway, and it is mainly associated with the liver and adipose tissue. All membrane-localized enzymes are coloured dark green in the image. First, dihydroxyacetone phosphate (or glycerone phosphate) from glycolysis is used by the cytosolic enzyme glycerol-3-phosphate dehydrogenase [NAD(+)] to synthesize sn-glycerol 3-phosphate. Second, the mitochondrial outer membrane enzyme glycerol-3-phosphate acyltransferase esterifies an acyl-group to the sn-1 position of sn-glycerol 3-phosphate to form 1-acyl-sn-glycerol 3-phosphate (lysophosphatidic acid or LPA). The next three steps are localized to the endoplasmic reticulum membrane. The enzyme 1-acyl-sn-glycerol-3-phosphate acyltransferase converts LPA into phosphatidic acid (1,2-diacyl-sn-glycerol 3-phosphate) by esterifying an acyl-group to the sn-2 position of the glycerol backbone. Next, magnesium-dependent phosphatidate phosphatase catalyzes the conversion of phosphatidic acid into diacylglycerol. Last, the enzyme diacylglycerol O-acyltransferase synthesizes triacylglycerol from diacylglycerol and a fatty acyl-CoA.

Proteins
Glycerol-3-phosphate dehydrogenase [NAD(+)] (Gpd1l, D3ZAP9); Glycerol-3-phosphate acyltransferase 2, mitochondrial (Gpat2, D3ZI76); 1-acylglycerol-3-phosphate O-acyltransferase 1; Lipin 2; Diacylglycerol O-acyltransferase 1 (Dgat1, Q9ERM3)

Metabolites
Anteisoheneicosanoyl-CoA; Anteisopentadecanoyl-CoA; Coenzyme A; DG(a-21:0/15:0/0:0); Dihydroxyacetone phosphate; Glycerol 3-phosphate; Hydrogen Ion; LPA(a-21:0/0:0); NAD; NADH; PA(a-21:0/15:0); Pentadecanoyl-CoA; Phosphate; TG(a-21:0/15:0/a-15:0); Water

Steps
1. NADH + Dihydroxyacetone phosphate + Hydrogen Ion => NAD + Glycerol 3-phosphate; enzyme: Glycerol-3-phosphate dehydrogenase [NAD(+)], cytoplasmic (Gpd1l)
2. Anteisoheneicosanoyl-CoA + Glycerol 3-phosphate => Coenzyme A + LPA(a-21:0/0:0); enzyme: Glycerol-3-phosphate acyltransferase 2, mitochondrial (Gpat2)
3. Transport: LPA(a-21:0/0:0) [Mitochondrial Outer Membrane] => LPA(a-21:0/0:0) [Endoplasmic Reticulum Membrane]
4. Pentadecanoyl-CoA + LPA(a-21:0/0:0) => Coenzyme A + PA(a-21:0/15:0); enzyme: 1-acylglycerol-3-phosphate O-acyltransferase 1
5. Water + PA(a-21:0/15:0) => DG(a-21:0/15:0/0:0) + Phosphate; enzyme: Lipin 2
6. DG(a-21:0/15:0/0:0) + Anteisopentadecanoyl-CoA => Coenzyme A + TG(a-21:0/15:0/a-15:0); enzyme: Diacylglycerol O-acyltransferase (Dgat1)

Linked pathways
Glycolysis via Dihydroxyacetone phosphate